# Metabolic pathways - Hydrogenobacter thermophilus (part 5 of 5)
KEGG pathway hte01100
Organism: Hydrogenobacter thermophilus (Prokaryotes > Bacteria > Aquificota > Hydrogenobacter)
Genes are placed on KEGG's reference pathway by orthology. The organism may not use every step.

Further reactions:
Sulfite <=> Sulfate. Sulfite + Quinone + H2O <=> Sulfate + Hydroquinone (R11487, EC 1.8.5.6). Catalysed by sulfite dehydrogenase (quinone) subunit SoeA: Hydth_1728; sulfite dehydrogenase (quinone) subunit SoeB: Hydth_1723; sulfite dehydrogenase (quinone) subunit SoeC: Hydth_1722.
IMP <=> Hypoxanthine. IMP + Diphosphate <=> Hypoxanthine + 5-Phospho-alpha-D-ribose 1-diphosphate (R01132, EC 2.4.2.8). Catalysed by hypoxanthine phosphoribosyltransferase: Hydth_0352.
Dimethylallyl diphosphate <=> tRNA containing 6-isopentenyladenosine. Dimethylallyl diphosphate + tRNA adenine <=> Diphosphate + tRNA containing 6-isopentenyladenosine (R01122, EC 2.5.1.75). Catalysed by tRNA dimethylallyltransferase: Hydth_0172.
2-Oxobutanoate <=> Propanoyl-CoA. 2 Oxidized ferredoxin + 2-Oxobutanoate + CoA <=> 2 Reduced ferredoxin + Propanoyl-CoA + CO2 + 2 H+ (R01199, EC 1.2.7.1). Catalysed by pyruvate ferredoxin oxidoreductase alpha subunit: Hydth_1087, Hydth_1541; pyruvate ferredoxin oxidoreductase beta subunit: Hydth_1088, Hydth_1540; pyruvate ferredoxin oxidoreductase delta subunit: Hydth_1090; pyruvate ferredoxin oxidoreductase gamma subunit: Hydth_1089, Hydth_1539.
D-Fructose 1-phosphate <=> Glycerone phosphate. D-Fructose 1-phosphate <=> Glycerone phosphate + D-Glyceraldehyde (R02568, EC 4.1.2.13). Catalysed by fructose 1,6-bisphosphate aldolase/phosphatase: Hydth_0338; fructose-bisphosphate aldolase / 2-amino-3,7-dideoxy-D-threo-hept-6-ulosonate synthase: Hydth_0011.
CTP <=> CMP. CTP + H2O <=> CMP + Diphosphate (R00515, EC 3.6.1.-). Catalysed by nucleoside triphosphate pyrophosphatase: Hydth_0673.
CMP <=> Cytidine. CMP + H2O <=> Cytidine + Orthophosphate (R00511, EC 3.1.3.5). Catalysed by 5'/3'-nucleotidase: Hydth_0785.
CDP <=> CMP. ATP + CMP <=> ADP + CDP (R00512, EC 2.7.4.25). Catalysed by CMP/dCMP kinase: Hydth_0791.
dCTP <=> dUTP. dCTP + H2O <=> dUTP + Ammonia (R02325, EC 3.5.4.13). Catalysed by dCTP deaminase: Hydth_0955.
dUDP <=> dUMP. ATP + dUMP <=> ADP + dUDP (R02098, EC 2.7.4.9). Catalysed by dTMP kinase: Hydth_1657.
dUTP <=> UTP. UTP + Formate <=> dUTP + CO2 + H2O (R11635, EC 1.1.98.6). Catalysed by ribonucleoside-triphosphate reductase (formate): Hydth_0210.
CTP <=> dCTP. CTP + Formate <=> dCTP + CO2 + H2O (R11636, EC 1.1.98.6). Catalysed by ribonucleoside-triphosphate reductase (formate): Hydth_0210.
L-Lysine <=> (3S)-3,6-Diaminohexanoate (R00461, EC 5.4.3.2). Catalysed by lysine 2,3-aminomutase: Hydth_0325.
L-Serine <=> 5,10-Methylenetetrahydromethanopterin. L-Serine + 5,6,7,8-Tetrahydromethanopterin <=> 5,10-Methylenetetrahydromethanopterin + Glycine + H2O (R09099, EC 2.1.2.1). Catalysed by glycine hydroxymethyltransferase: Hydth_1815.
Uroporphyrinogen I <=> Coproporphyrinogen I. Uroporphyrinogen I <=> Coproporphyrinogen I + 4 CO2 (R04972, EC 4.1.1.37). Catalysed by uroporphyrinogen decarboxylase: Hydth_0775.
Heme <=> Heme O. Heme + H2O + trans,trans-Farnesyl diphosphate <=> Heme O + Diphosphate (R07411, EC 2.5.1.141). Catalysed by heme o synthase: Hydth_0696.
Heme O <=> Heme A. Heme O + H2O + 2 Acceptor <=> Heme A + 2 Reduced acceptor (R07412, EC 1.17.99.9). Catalysed by heme a synthase: Hydth_0695.
Hydroxyproline <=> L-1-Pyrroline-3-hydroxy-5-carboxylate. Hydroxyproline + NAD+ <=> L-1-Pyrroline-3-hydroxy-5-carboxylate + NADH + H+ (R03291, EC 1.5.1.2). Catalysed by pyrroline-5-carboxylate reductase: Hydth_1569.
Hydroxyproline <=> L-1-Pyrroline-3-hydroxy-5-carboxylate. Hydroxyproline + NADP+ <=> L-1-Pyrroline-3-hydroxy-5-carboxylate + NADPH + H+ (R03293, EC 1.5.1.2). Catalysed by pyrroline-5-carboxylate reductase: Hydth_1569.
UMP <=> UTP. UTP + H2O <=> UMP + Diphosphate (R00662, EC 3.6.1.-). Catalysed by nucleoside triphosphate pyrophosphatase: Hydth_0673.
UMP <=> Uridine. UMP + H2O <=> Uridine + Orthophosphate (R00963, EC 3.1.3.5). Catalysed by 5'/3'-nucleotidase: Hydth_0785.
Thiamin diphosphate <=> Thiamin monophosphate. Thiamin diphosphate + H2O <=> Thiamin monophosphate + Orthophosphate (R00615, EC 3.6.1.15). Catalysed by nucleoside-triphosphatase: Hydth_0822.
Thiamin diphosphate <=> Thiamin triphosphate. Thiamin diphosphate + ADP <=> Thiamin triphosphate + AMP (R11319, EC 2.7.4.3). Catalysed by adenylate kinase: Hydth_0723.
Inositol 1-phosphate <=> myo-Inositol. Inositol 1-phosphate + H2O <=> myo-Inositol + Orthophosphate (R01185, EC 3.1.3.25). Catalysed by myo-inositol-1(or 4)-monophosphatase: Hydth_1485.
Menaquinone <=> Menaquinol. Menaquinone + H+ + NADH <=> Menaquinol + NAD+ (R02964, EC 1.6.5.2). Catalysed by NAD(P)H dehydrogenase (quinone): Hydth_1741.
2-Polyprenyl-6-methoxy-1,4-benzoquinone <=> 2-Polyprenyl-3-methyl-6-methoxy-1,4-benzoquinone. 2-Polyprenyl-6-methoxy-1,4-benzoquinone + S-Adenosyl-L-methionine <=> 2-Polyprenyl-3-methyl-6-methoxy-1,4-benzoquinone + S-Adenosyl-L-homocysteine (R08774). Catalysed by demethylmenaquinone methyltransferase / 2-methoxy-6-polyprenyl-1,4-benzoquinol methylase: Hydth_1613.
L-Aspartate 4-semialdehyde <=> L-Homocysteine. Hydrogen sulfide + L-Aspartate 4-semialdehyde + 2 Reduced ferredoxin + 2 H+ <=> L-Homocysteine + H2O + 2 Oxidized ferredoxin (R12505, EC 2.8.1.16). Catalysed by L-aspartate semialdehyde sulfurtransferase ferredoxin: Hydth_1588.
meso-2,6-Diaminoheptanedioate <=> UDP-N-acetylmuramoyl-L-alanyl-gamma-D-glutamyl-meso-2,6-diaminopimelate. ATP + UDP-N-acetylmuramoyl-L-alanyl-D-glutamate + meso-2,6-Diaminoheptanedioate <=> ADP + Orthophosphate + UDP-N-acetylmuramoyl-L-alanyl-gamma-D-glutamyl-meso-2,6-diaminopimelate (R02788, EC 6.3.2.13). Catalysed by UDP-N-acetylmuramoyl-L-alanyl-D-glutamate--2,6-diaminopimelate ligase: Hydth_1190.
UDP-N-acetylmuramoyl-L-alanyl-gamma-D-glutamyl-meso-2,6-diaminopimelate <=> UDP-N-acetylmuramoyl-L-alanyl-D-glutamyl-6-carboxy-L-lysyl-D-alanyl-D-alanine. ATP + UDP-N-acetylmuramoyl-L-alanyl-gamma-D-glutamyl-meso-2,6-diaminopimelate + D-Alanyl-D-alanine <=> ADP + Orthophosphate + UDP-N-acetylmuramoyl-L-alanyl-D-glutamyl-6-carboxy-L-lysyl-D-alanyl-D-alanine (R04617, EC 6.3.2.10). Catalysed by UDP-N-acetylmuramoyl-tripeptide--D-alanyl-D-alanine ligase: Hydth_1713.
UDP-N-acetylmuramoyl-L-alanyl-D-glutamyl-6-carboxy-L-lysyl-D-alanyl-D-alanine <=> Undecaprenyl-diphospho-N-acetylmuramoyl-L-alanyl-D-glutamyl-meso-2,6-diaminopimeloyl-D-alanyl-D-alanine. UDP-N-acetylmuramoyl-L-alanyl-D-glutamyl-6-carboxy-L-lysyl-D-alanyl-D-alanine + di-trans,poly-cis-Undecaprenyl phosphate <=> UMP + Undecaprenyl-diphospho-N-acetylmuramoyl-L-alanyl-D-glutamyl-meso-2,6-diaminopimeloyl-D-alanyl-D-alanine (R05630, EC 2.7.8.13). Catalysed by phospho-N-acetylmuramoyl-pentapeptide-transferase: Hydth_0207.
Undecaprenyl-diphospho-N-acetylmuramoyl-L-alanyl-D-glutamyl-meso-2,6-diaminopimeloyl-D-alanyl-D-alanine <=> Undecaprenyl-diphospho-N-acetylmuramoyl-(N-acetylglucosamine)-L-alanyl-D-glutamyl-meso-2,6-diaminopimeloyl-D-alanyl-D-alanine. Undecaprenyl-diphospho-N-acetylmuramoyl-L-alanyl-D-glutamyl-meso-2,6-diaminopimeloyl-D-alanyl-D-alanine + UDP-N-acetyl-alpha-D-glucosamine <=> Undecaprenyl-diphospho-N-acetylmuramoyl-(N-acetylglucosamine)-L-alanyl-D-glutamyl-meso-2,6-diaminopimeloyl-D-alanyl-D-alanine + UDP (R05032, EC 2.4.1.227). Catalysed by UDP-N-acetylglucosamine--N-acetylmuramyl-(pentapeptide) pyrophosphoryl-undecaprenol N-acetylglucosamine transferase: Hydth_0598.
D-Glucose + ADP-glucose <=> alpha,alpha-Trehalose. ADP-glucose + D-Glucose <=> alpha,alpha-Trehalose + ADP (R08946, EC 2.4.1.245). Catalysed by trehalose synthase: Hydth_0761.
UDP-glucose <=> alpha,alpha'-Trehalose 6-phosphate. UDP-glucose + alpha-D-Glucose 6-phosphate <=> UDP + alpha,alpha'-Trehalose 6-phosphate (R02737, EC 2.4.1.15). Catalysed by trehalose 6-phosphate synthase/phosphatase: Hydth_0763.
alpha,alpha'-Trehalose 6-phosphate <=> alpha,alpha-Trehalose. alpha,alpha'-Trehalose 6-phosphate + H2O <=> alpha,alpha-Trehalose + Orthophosphate (R02778, EC 3.1.3.12). Catalysed by trehalose 6-phosphate synthase/phosphatase: Hydth_0763.
UDP-glucose <=> alpha,alpha-Trehalose. UDP-glucose + D-Glucose <=> alpha,alpha-Trehalose + UDP (R11306, EC 2.4.1.245). Catalysed by trehalose synthase: Hydth_0761.
Nicotinate D-ribonucleotide <=> Nicotinate. Nicotinate D-ribonucleotide + Diphosphate + ADP + Orthophosphate <=> Nicotinate + 5-Phospho-alpha-D-ribose 1-diphosphate + ATP + H2O + H+ (R01724, EC 6.3.4.21). Catalysed by nicotinate phosphoribosyltransferase: Hydth_1282.
Nicotinate <=> Nicotinamide. Nicotinamide + H2O <=> Nicotinate + Ammonia (R01268, EC 3.5.1.19). Catalysed by nicotinamidase/pyrazinamidase: Hydth_0331.
Nicotinate D-ribonucleotide <=> Nicotinate D-ribonucleoside. Nicotinate D-ribonucleotide + H2O <=> Nicotinate D-ribonucleoside + Orthophosphate (R03346, EC 3.1.3.5). Catalysed by 5'/3'-nucleotidase: Hydth_0785.
NAD+ <=> NADP+. ATP + NAD+ <=> ADP + NADP+ (R00104, EC 2.7.1.23). Catalysed by NAD+ kinase: Hydth_0085.
dGDP <=> dGMP. ATP + dGMP <=> ADP + dGDP (R02090, EC 2.7.4.8). Catalysed by guanylate kinase: Hydth_0166.
dCDP <=> dCMP. ATP + dCMP <=> ADP + dCDP (R01665, EC 2.7.4.25). Catalysed by CMP/dCMP kinase: Hydth_0791.
L-Alanine <=> D-Alanine (R00401, EC 5.1.1.1). Catalysed by alanine racemase: Hydth_0754.
Formate <=> CO2. Formate + NAD+ <=> H+ + CO2 + NADH (R00519, EC 1.17.1.9). Catalysed by formate dehydrogenase major subunit: Hydth_0925, formate dehydrogenase alpha subunit (Hydth_1667); formate dehydrogenase iron-sulfur subunit: Hydth_0926, Hydth_1666; formate dehydrogenase subunit delta: Hydth_1668; formate dehydrogenase subunit gamma: Hydth_0927, Hydth_1665.
Indole <=> L-Tryptophan. L-Serine + Indole <=> L-Tryptophan + H2O (R00674, EC 4.2.1.20). Catalysed by tryptophan synthase alpha chain: Hydth_1688; tryptophan synthase beta chain: Hydth_1030; tryptophan synthase beta chain: Hydth_1059.
dTTP <=> dTMP. dTTP + H2O <=> dTMP + Diphosphate (R11323, EC 3.6.1.-). Catalysed by nucleoside triphosphate pyrophosphatase: Hydth_0673.
Thymidine <=> dTMP. dTMP + H2O <=> Thymidine + Orthophosphate (R01569, EC 3.1.3.5). Catalysed by 5'/3'-nucleotidase: Hydth_0785.
7,8-Diaminononanoate <=> 8-Amino-7-(carboxyamino)nonanoate. 7,8-Diaminononanoate + CO2 <=> 8-Amino-7-(carboxyamino)nonanoate (R12933, EC 6.3.3.3). Catalysed by dethiobiotin synthetase: Hydth_1246.
Biotin <=> Biotinyl-5'-AMP. ATP + Biotin <=> Diphosphate + Biotinyl-5'-AMP (R01074, EC 6.3.4.15). Catalysed by BirA family transcriptional regulator, biotin operon repressor / biotin---[acetyl-CoA-carboxylase] ligase: Hydth_0097.
Biotinyl-5'-AMP <=> Holo-[carboxylase]. Biotinyl-5'-AMP + Apo-[carboxylase] <=> AMP + Holo-[carboxylase] (R05145, EC 6.3.4.15). Catalysed by BirA family transcriptional regulator, biotin operon repressor / biotin---[acetyl-CoA-carboxylase] ligase: Hydth_0097.
Maltose <=> D-Glucose. Amylose + n D-Glucose <=> n Maltose (R05196, EC 2.4.1.25). Catalysed by 4-alpha-glucanotransferase: Hydth_0272.
S-Adenosyl-L-homocysteine <=> S-Inosyl-L-homocysteine. S-Adenosyl-L-homocysteine + H2O <=> S-Inosyl-L-homocysteine + Ammonia (R00193, EC 3.5.4.28). Catalysed by 5-methylthioadenosine/S-adenosylhomocysteine deaminase: Hydth_0140.
4a-Hydroxytetrahydrobiopterin <=> Dihydrobiopterin. 4a-Hydroxytetrahydrobiopterin <=> Dihydrobiopterin + H2O (R04734, EC 4.2.1.96). Catalysed by 4a-hydroxytetrahydrobiopterin dehydratase: Hydth_1428.
O-Acetyl-L-serine <=> S-Sulfo-L-cysteine. O-Acetyl-L-serine + Thiosulfate <=> S-Sulfo-L-cysteine + Acetate (R03132, EC 2.5.1.144). Catalysed by S-sulfo-L-cysteine synthase (O-acetyl-L-serine-dependent): Hydth_0947.
Reduced FMN <=> Prenylated FMNH2. Dimethylallyl phosphate + Reduced FMN <=> Prenylated FMNH2 + Orthophosphate (R11225, EC 2.5.1.129). Catalysed by flavin prenyltransferase: Hydth_0007.
Molybdoenzyme molybdenum cofactor <=> Guanylyl molybdenum cofactor. Molybdoenzyme molybdenum cofactor + GTP <=> Guanylyl molybdenum cofactor + Diphosphate (R11581, EC 2.7.7.77). Catalysed by molybdenum cofactor guanylyltransferase: Hydth_1320.
Propanoate <=> Propanoyl-CoA. ATP + Propanoate + CoA <=> AMP + Diphosphate + Propanoyl-CoA (R00925, EC 6.2.1.1). Catalysed by acetyl-CoA synthetase: Hydth_0078.
Propanoate <=> Propanoyl phosphate. ATP + Propanoate <=> ADP + Propanoyl phosphate (R01353, EC 2.7.2.1). Catalysed by acetate kinase: Hydth_0626.
myo-Inositol 4-phosphate <=> myo-Inositol. myo-Inositol 4-phosphate + H2O <=> myo-Inositol + Orthophosphate (R01186, EC 3.1.3.25). Catalysed by myo-inositol-1(or 4)-monophosphatase: Hydth_1485.
3'-Phosphoadenylyl sulfate <=> Adenylyl sulfate. 3'-Phosphoadenylyl sulfate + H2O <=> Adenylyl sulfate + Orthophosphate (R00508, EC 3.1.3.7). Catalysed by bifunctional oligoribonuclease and PAP phosphatase NrnA: Hydth_0840.
sn-Glycerol 3-phosphate <=> Glycerone phosphate. sn-Glycerol 3-phosphate + NAD+ <=> Glycerone phosphate + NADH + H+ (R00842, EC 1.1.1.94). Catalysed by glycerol-3-phosphate dehydrogenase (NAD(P)+): Hydth_0831.
sn-Glycerol 3-phosphate <=> Glycerone phosphate. sn-Glycerol 3-phosphate + NADP+ <=> Glycerone phosphate + NADPH + H+ (R00844, EC 1.1.1.94). Catalysed by glycerol-3-phosphate dehydrogenase (NAD(P)+): Hydth_0831.
sn-Glycerol 3-phosphate <=> Glycerone phosphate. sn-Glycerol 3-phosphate + FAD <=> Glycerone phosphate + FADH2 (R00848, EC 1.1.5.3). Catalysed by glycerol-3-phosphate dehydrogenase subunit C: Hydth_1515.
sn-Glycerol 3-phosphate <=> 1-Acyl-sn-glycerol 3-phosphate. Acyl phosphate + sn-Glycerol 3-phosphate <=> 1-Acyl-sn-glycerol 3-phosphate + Orthophosphate (R12241, EC 2.3.1.275). Catalysed by acyl phosphate:glycerol-3-phosphate acyltransferase: Hydth_1305.
[Glycine cleavage system H]-N6-octanoyl-L-lysine <=> Dihydrolipoylprotein (R12691). Catalysed by lipoyl synthase: Hydth_1855; lipoyl synthase: Hydth_1853.
3-(Methylthio)propanoate <=> 1,2-Dihydroxy-5-(methylthio)pent-1-en-3-one. 1,2-Dihydroxy-5-(methylthio)pent-1-en-3-one + Oxygen <=> 3-(Methylthio)propanoate + Formate + CO (R07363, EC 1.13.11.53). Catalysed by 1,2-dihydroxy-3-keto-5-methylthiopentene dioxygenase: Hydth_1568.
CDP-diacylglycerol <=> Phosphatidylglycerophosphate. CDP-diacylglycerol + sn-Glycerol 3-phosphate <=> CMP + Phosphatidylglycerophosphate (R01801, EC 2.7.8.5). Catalysed by CDP-diacylglycerol---glycerol-3-phosphate 3-phosphatidyltransferase: Hydth_0083.
Phosphatidylglycerophosphate <=> Phosphatidylglycerol. Phosphatidylglycerophosphate + H2O <=> Phosphatidylglycerol + Orthophosphate (R02029, EC 3.1.3.27). Catalysed by phosphatidylglycerophosphatase A: Hydth_0323.
CDP-diacylglycerol + Phosphatidylglycerol <=> Cardiolipin. Phosphatidylglycerol + CDP-diacylglycerol <=> Cardiolipin + CMP (R02030, EC 2.7.8.41). Catalysed by cardiolipin synthase (CMP-forming): Hydth_0507.
D-Glucose 6-phosphate <=> D-Fructose 6-phosphate (R00771, EC 5.3.1.9). Catalysed by glucose/mannose-6-phosphate isomerase: Hydth_1659.
D-Glucose 6-phosphate <=> 1D-myo-Inositol 3-phosphate (R07324, EC 5.5.1.4). Catalysed by myo-inositol-1-phosphate synthase: Hydth_1521.
Cys-Gly <=> Glycine + L-Cysteine. Cys-Gly + H2O <=> L-Cysteine + Glycine (R00899, EC 3.4.11.1). Catalysed by leucyl aminopeptidase: Hydth_0637.
R-S-Cysteinylglycine <=> S-Substituted L-cysteine. R-S-Cysteinylglycine + H2O <=> S-Substituted L-cysteine + Glycine (R04951, EC 3.4.11.1). Catalysed by leucyl aminopeptidase: Hydth_0637.
L-Fuculose 1-phosphate <=> Glycerone phosphate. L-Fuculose 1-phosphate <=> Glycerone phosphate + (S)-Lactaldehyde (R02262, EC 4.1.2.17). Catalysed by L-fuculose-phosphate aldolase: Hydth_1278.
Nitroalkane <=> Nitrite. Ethylnitronate + Oxygen + Reduced FMN <=> Acetaldehyde + Nitrite + FMN + H2O (R00025, EC 1.13.12.16). Catalysed by nitronate monooxygenase: Hydth_1622.
ITP <=> IMP. ITP + H2O <=> IMP + Diphosphate (R00720, EC 3.6.1.66). Catalysed by XTP/dITP diphosphohydrolase: Hydth_1854.
ITP <=> IDP. ATP + IDP <=> ADP + ITP (R00722, EC 2.7.4.6). Catalysed by nucleoside-diphosphate kinase: Hydth_0067.
Dolichyl phosphate D-mannose <=> GDP-mannose + Dolichyl phosphate. GDP-mannose + Dolichyl phosphate <=> GDP + Dolichyl phosphate D-mannose (R01009, EC 2.4.1.83). Catalysed by dolichol-phosphate mannosyltransferase: Hydth_1640.
Acyl-[acyl-carrier protein] <=> trans-2,3-Dehydroacyl-[acyl-carrier protein]. Acyl-[acyl-carrier protein] + NADP+ <=> trans-2,3-Dehydroacyl-[acyl-carrier protein] + NADPH + H+ (R01404, EC 1.3.1.10). Catalysed by enoyl-[acyl-carrier protein] reductase I: Hydth_0010.
Deoxycytidine <=> dCMP. dCMP + H2O <=> Deoxycytidine + Orthophosphate (R01664, EC 3.1.3.5). Catalysed by 5'/3'-nucleotidase: Hydth_0785.
(R)-S-Lactoylglutathione <=> (R)-Lactate. (R)-S-Lactoylglutathione + H2O <=> Glutathione + (R)-Lactate (R01736, EC 3.1.2.6). Catalysed by hydroxyacylglutathione hydrolase: Hydth_1768.
Nicotinamide-beta-riboside <=> Nicotinamide D-ribonucleotide. Nicotinamide D-ribonucleotide + H2O <=> Nicotinamide-beta-riboside + Orthophosphate (R02323, EC 3.1.3.5). Catalysed by 5'/3'-nucleotidase: Hydth_0785.
Nicotinamide D-ribonucleotide <=> NAD+. ATP + Nicotinamide D-ribonucleotide <=> Diphosphate + NAD+ (R00137, EC 2.7.7.18). Catalysed by nicotinate-nucleotide adenylyltransferase: Hydth_1499.
Nicotinamide D-ribonucleotide <=> Nicotinate D-ribonucleotide. Nicotinamide D-ribonucleotide + H2O <=> Nicotinate D-ribonucleotide + Ammonia (R02322, EC 3.5.1.42). Catalysed by nicotinamide-nucleotide amidase: Hydth_1891.
Deoxyuridine <=> dUMP. dUMP + H2O <=> Deoxyuridine + Orthophosphate (R02102, EC 3.1.3.5). Catalysed by 5'/3'-nucleotidase: Hydth_0785.
beta-D-Fructose 6-phosphate <=> alpha-D-Glucose 6-phosphate. alpha-D-Glucose 6-phosphate <=> beta-D-Fructose 6-phosphate (R02740, EC 5.3.1.9). Catalysed by glucose/mannose-6-phosphate isomerase: Hydth_1659.
2-Deoxy-D-ribose 5-phosphate <=> D-Glyceraldehyde 3-phosphate. 2-Deoxy-D-ribose 5-phosphate <=> D-Glyceraldehyde 3-phosphate + Acetaldehyde (R01066, EC 4.1.2.4). Catalysed by deoxyribose-phosphate aldolase: Hydth_0811.
3-Oxoacyl-[acyl-carrier protein] <=> (3R)-3-Hydroxyacyl-[acyl-carrier protein]. (3R)-3-Hydroxyacyl-[acyl-carrier protein] + NADP+ <=> 3-Oxoacyl-[acyl-carrier protein] + NADPH + H+ (R02767, EC 1.1.1.100). Catalysed by 3-oxoacyl-[acyl-carrier protein] reductase: Hydth_0486.
(3R)-3-Hydroxyacyl-[acyl-carrier protein] <=> trans-2,3-Dehydroacyl-[acyl-carrier protein]. (3R)-3-Hydroxyacyl-[acyl-carrier protein] <=> trans-2,3-Dehydroacyl-[acyl-carrier protein] + H2O (R10208, EC 4.2.1.59). Catalysed by 3-hydroxyacyl-[acyl-carrier-protein] dehydratase: Hydth_0629.
UDP-N-acetylmuramoyl-L-alanine <=> UDP-N-acetylmuramoyl-L-alanyl-D-glutamate. ATP + UDP-N-acetylmuramoyl-L-alanine + D-Glutamate <=> ADP + Orthophosphate + UDP-N-acetylmuramoyl-L-alanyl-D-glutamate (R02783, EC 6.3.2.9). Catalysed by UDP-N-acetylmuramoylalanine--D-glutamate ligase: Hydth_0075.
UDP-N-acetylmuramoyl-L-alanyl-gamma-D-glutamyl-L-lysine <=> UDPMurNAc(oyl-L-Ala-D-gamma-Glu-L-Lys-D-Ala-D-Ala). ATP + UDP-N-acetylmuramoyl-L-alanyl-gamma-D-glutamyl-L-lysine + D-Alanyl-D-alanine <=> ADP + Orthophosphate + UDPMurNAc(oyl-L-Ala-D-gamma-Glu-L-Lys-D-Ala-D-Ala) (R04573, EC 6.3.2.10). Catalysed by UDP-N-acetylmuramoyl-tripeptide--D-alanyl-D-alanine ligase: Hydth_1713.
UDPMurNAc(oyl-L-Ala-D-gamma-Glu-L-Lys-D-Ala-D-Ala) <=> MurAc(oyl-L-Ala-D-gamma-Glu-L-Lys-D-Ala-D-Ala)-diphospho-undecaprenol. UDPMurNAc(oyl-L-Ala-D-gamma-Glu-L-Lys-D-Ala-D-Ala) + di-trans,poly-cis-Undecaprenyl phosphate <=> UMP + MurAc(oyl-L-Ala-D-gamma-Glu-L-Lys-D-Ala-D-Ala)-diphospho-undecaprenol (R05629, EC 2.7.8.13). Catalysed by phospho-N-acetylmuramoyl-pentapeptide-transferase: Hydth_0207.
MurAc(oyl-L-Ala-D-gamma-Glu-L-Lys-D-Ala-D-Ala)-diphospho-undecaprenol <=> Undecaprenyl-diphospho-N-acetylmuramoyl-(N-acetylglucosamine)-L-alanyl-gamma-D-glutamyl-L-lysyl-D-alanyl-D-alanine. MurAc(oyl-L-Ala-D-gamma-Glu-L-Lys-D-Ala-D-Ala)-diphospho-undecaprenol + UDP-N-acetyl-alpha-D-glucosamine <=> Undecaprenyl-diphospho-N-acetylmuramoyl-(N-acetylglucosamine)-L-alanyl-gamma-D-glutamyl-L-lysyl-D-alanyl-D-alanine + UDP (R05662, EC 2.4.1.227). Catalysed by UDP-N-acetylglucosamine--N-acetylmuramyl-(pentapeptide) pyrophosphoryl-undecaprenol N-acetylglucosamine transferase: Hydth_0598.
XTP <=> Xanthosine 5'-phosphate. XTP + H2O <=> Xanthosine 5'-phosphate + Diphosphate (R02720, EC 3.6.1.66). Catalysed by XTP/dITP diphosphohydrolase: Hydth_1854.
Pantetheine <=> Pantetheine 4'-phosphate. ATP + Pantetheine <=> ADP + Pantetheine 4'-phosphate (R02971, EC 2.7.1.33). Catalysed by type III pantothenate kinase: Hydth_1460.
UDP-N-acetylmuramoyl-L-alanine <=> UDP-N-acetylmuramate. ATP + UDP-N-acetylmuramate + L-Alanine <=> ADP + Orthophosphate + UDP-N-acetylmuramoyl-L-alanine (R03193, EC 6.3.2.8). Catalysed by UDP-N-acetylmuramate--alanine ligase: Hydth_1284.
2',3'-Cyclic AMP <=> 3'-AMP. 2',3'-Cyclic AMP + H2O <=> 3'-AMP (R03537, EC 3.1.4.16). Catalysed by 2',3'-cyclic-nucleotide 2'-phosphodiesterase: Hydth_0006.
3'-AMP <=> Adenosine. 3'-AMP + H2O <=> Adenosine + Orthophosphate (R01562, EC 3.1.3.6). Catalysed by 5'/3'-nucleotidase: Hydth_0785.
2',3'-Cyclic UMP <=> 3'-UMP. 2',3'-Cyclic UMP + H2O <=> 3'-UMP (R03538, EC 3.1.4.16). Catalysed by 2',3'-cyclic-nucleotide 2'-phosphodiesterase: Hydth_0006.
3'-UMP <=> Uridine. 3'-UMP + H2O <=> Uridine + Orthophosphate (R01877, EC 3.1.3.6). Catalysed by 5'/3'-nucleotidase: Hydth_0785.
Cyanate <=> Carbamate. Cyanate + H+ + HCO3- <=> CO2 + Carbamate (R03546, EC 4.2.1.104). Catalysed by cyanate lyase: Hydth_1104.
Carbamate <=> Carbamoyl phosphate. ATP + Carbamate <=> ADP + Carbamoyl phosphate (R01395, EC 6.3.5.5). Catalysed by carbamoyl-phosphate synthase large subunit: Hydth_0823, Hydth_1244; carbamoyl-phosphate synthase small subunit: Hydth_1248.
D-Allose 6-phosphate <=> D-Allulose 6-phosphate (R09030, EC 5.3.1.6). Catalysed by ribose 5-phosphate isomerase B: Hydth_0868.
Hydrogen selenide <=> Selenophosphoric acid. ATP + Hydrogen selenide + H2O <=> AMP + Selenophosphoric acid + Orthophosphate (R03595, EC 2.7.9.3). Catalysed by selenide, water dikinase: Hydth_1368.
Selenophosphoric acid <=> L-Selenocysteinyl-tRNA(Sec). L-Seryl-tRNA(Sec) + Selenophosphoric acid <=> L-Selenocysteinyl-tRNA(Sec) + Orthophosphate (R08219, EC 2.9.1.1). Catalysed by L-seryl-tRNA(Ser) seleniumtransferase: Hydth_1280.
Phylloquinone <=> Phylloquinol. Phylloquinone + NADH + H+ <=> Phylloquinol + NAD+ (R03816, EC 1.6.5.2). Catalysed by NAD(P)H dehydrogenase (quinone): Hydth_1741.
Glutaminyl-tRNA <=> L-Glutamyl-tRNA(Gln). Glutaminyl-tRNA + L-Glutamate + Orthophosphate + ADP <=> L-Glutamyl-tRNA(Gln) + L-Glutamine + ATP + H2O (R03905, EC 6.3.5.7). Catalysed by aspartyl-tRNA(Asn)/glutamyl-tRNA(Gln) amidotransferase subunit A: Hydth_1439; aspartyl-tRNA(Asn)/glutamyl-tRNA(Gln) amidotransferase subunit B: Hydth_1187; aspartyl-tRNA(Asn)/glutamyl-tRNA(Gln) amidotransferase subunit C: Hydth_0788.
L-Glutamyl-tRNA(Gln) <=> L-Glutamate. ATP + L-Glutamate + tRNA(Gln) <=> AMP + Diphosphate + L-Glutamyl-tRNA(Gln) (R03651, EC 6.1.1.24). Catalysed by nondiscriminating glutamyl-tRNA synthetase: Hydth_0597.
2',3'-Cyclic CMP <=> 3'-CMP. 2',3'-Cyclic CMP + H2O <=> 3'-CMP (R03929, EC 3.1.4.16). Catalysed by 2',3'-cyclic-nucleotide 2'-phosphodiesterase: Hydth_0006.
3'-CMP <=> Cytidine. 3'-CMP + H2O <=> Cytidine + Orthophosphate (R02370, EC 3.1.3.6). Catalysed by 5'/3'-nucleotidase: Hydth_0785.
Selenohomocysteine <=> L-Selenomethionine. Selenohomocysteine + 5-Methyltetrahydropteroyltri-L-glutamate <=> L-Selenomethionine + Tetrahydropteroyltri-L-glutamate (R09365, EC 2.1.1.14). Catalysed by 5-methyltetrahydropteroyltriglutamate--homocysteine methyltransferase: Hydth_1074.
L-Selenomethionine <=> Selenomethionyl-tRNA(Met). ATP + L-Selenomethionine + tRNA(Met) <=> AMP + Diphosphate + Selenomethionyl-tRNA(Met) (R04773, EC 6.1.1.10). Catalysed by methionyl-tRNA synthetase: Hydth_0747.
2',3'-Cyclic GMP <=> Guanosine 3'-phosphate. 2',3'-Cyclic GMP + H2O <=> Guanosine 3'-phosphate (R05135, EC 3.1.4.16). Catalysed by 2',3'-cyclic-nucleotide 2'-phosphodiesterase: Hydth_0006.
Guanosine 3'-phosphate <=> Guanosine. Guanosine 3'-phosphate + H2O <=> Guanosine + Orthophosphate (R02148, EC 3.1.3.6). Catalysed by 5'/3'-nucleotidase: Hydth_0785.
cis-2-Chloro-4-carboxymethylenebut-2-en-1,4-olide <=> 2-Chloromaleylacetate. cis-2-Chloro-4-carboxymethylenebut-2-en-1,4-olide + H2O <=> 2-Chloromaleylacetate (R05511, EC 3.1.1.45). Catalysed by carboxymethylenebutenolidase: Hydth_1800.
(R)-Lipoate <=> Lipoyl-AMP. ATP + (R)-Lipoate <=> Diphosphate + Lipoyl-AMP (R07770, EC 6.3.1.20). Catalysed by lipoate---protein ligase: Hydth_1042, Hydth_1263, Hydth_1591.
4-Fluoromuconolactone <=> 2-Maleylacetate. 4-Fluoromuconolactone + H2O <=> 2-Maleylacetate + Hydrofluoric acid (R08121, EC 3.1.1.45). Catalysed by carboxymethylenebutenolidase: Hydth_1800.
(S)-2-Aminobutanoate <=> 2-Oxobutanoate. (S)-2-Aminobutanoate + 2-Oxoglutarate <=> 2-Oxobutanoate + L-Glutamate (R10991, EC 2.6.1.42). Catalysed by branched-chain amino acid aminotransferase: Hydth_0233.
(R)-Lipoate <=> Enzyme N6-(lipoyl)lysine. ATP + (R)-Lipoate + [Lipoyl-carrier protein]-L-lysine <=> Protein N6-(lipoyl)lysine + AMP + Diphosphate (R11143, EC 6.3.1.20). Catalysed by lipoate---protein ligase: Hydth_1042, Hydth_1263, Hydth_1591.
Acyl-[acyl-carrier protein] <=> Acyl phosphate. Acyl-[acyl-carrier protein] + Orthophosphate <=> Acyl phosphate + Acyl-carrier protein (R12240, EC 2.3.1.274). Catalysed by phosphate acyltransferase: Hydth_0802.
(R)-Lipoate <=> Lipoylprotein. ATP + (R)-Lipoate + Glycine cleavage system H <=> Lipoylprotein + AMP + Diphosphate (R12433, EC 6.3.1.20). Catalysed by lipoate---protein ligase: Hydth_1042, Hydth_1263, Hydth_1591.
Dihydrolipoate <=> Dihydrolipoyl-AMP. ATP + Dihydrolipoate <=> Dihydrolipoyl-AMP + Diphosphate (R12434). Catalysed by lipoate---protein ligase: Hydth_1042, Hydth_1263, Hydth_1591.
Acyl-[acyl-carrier protein] + Malonyl-[acyl-carrier protein] <=> 3-Oxoacyl-[acyl-carrier protein] + CO2 + Acyl-carrier protein (R02768, EC 2.3.1.179). Catalysed by 3-oxoacyl-[acyl-carrier-protein] synthase II: Hydth_0243.

Other genes on the map:
Hydth_1325: ubiquinol-cytochrome c reductase, iron-sulfur subunit [K00411; EC 7.1.1.8]
Hydth_1324: Cytochrome b/b6 domain protein [K00412]
Hydth_1323: cytochrome c class I [K00413]
Hydth_1364: ATP synthase F0, A subunit [K02108]
Hydth_0971: H+transporting two-sector ATPase B/B' subunit [K02109]
Hydth_0972: H+transporting two-sector ATPase B/B' subunit [K02109]
Hydth_1365: ATP synthase F0, C subunit [K02110]
Hydth_0249: ATP synthase F1, alpha subunit [K02111; EC 7.1.2.2, 7.2.2.1]
Hydth_0177: ATP synthase F1, beta subunit [K02112; EC 7.1.2.2, 7.2.2.1]
Hydth_0970: H+transporting two-sector ATPase delta (OSCP) subunit [K02113]
Hydth_1072: ATP synthase F1, epsilon subunit [K02114]
Hydth_0176: ATP synthase F1, gamma subunit [K02115]
Hydth_0953: H+transporting two-sector ATPase gamma subunit [K02115]
Hydth_0154: cytochrome c oxidase subunit I [K02274; EC 7.1.1.9]
Hydth_0940: cytochrome c oxidase subunit I [K02274; EC 7.1.1.9]
Hydth_1467: cytochrome c oxidase subunit I [K02274; EC 7.1.1.9]
Hydth_1474: cytochrome c oxidase subunit I [K02274; EC 7.1.1.9]
Hydth_0155: cytochrome c oxidase subunit II [K02275; EC 7.1.1.9]
Hydth_0941: cytochrome c oxidase, subunit II [K02275; EC 7.1.1.9]
Hydth_1466: cytochrome c oxidase, subunit II [K02275; EC 7.1.1.9]
Hydth_1473: cytochrome c oxidase subunit II [K02275; EC 7.1.1.9]
Hydth_0943: cytochrome c oxidase subunit III [K02276; EC 7.1.1.9]
Hydth_1464: cytochrome c oxidase subunit III [K02276; EC 7.1.1.9]
Hydth_0950: glycosyl transferase family 9 [K02843; EC 2.4.99.24]
Hydth_1247: Peptidoglycan glycosyltransferase [K03587; EC 3.4.16.4]
Hydth_0113: penicillin-binding protein, 1A family [K05366; EC 2.4.99.28, 3.4.16.4]
Hydth_0135: penicillin-binding protein 2 [K05515; EC 3.4.16.4]
Hydth_0158: cytochrome c class I [K08738]
Hydth_0630: cytochrome c class I [K08738]
Hydth_0984: cytochrome c class I [K08738]

Modules complete in this genome:
Lysine biosynthesis, DAP aminotransferase pathway, aspartate => lysine (M00527)
Valine/isoleucine biosynthesis, pyruvate => valine / 2-oxobutanoate => isoleucine (M00019)
Tryptophan biosynthesis, chorismate => tryptophan (M00023)
Ornithine biosynthesis, glutamate => ornithine (M00028)
De novo purine biosynthesis, PRPP + glutamine => IMP (M00048)
Adenine ribonucleotide biosynthesis, IMP => ADP,ATP (M00049)
Guanine ribonucleotide biosynthesis, IMP => GDP,GTP (M00050)
Pyrimidine ribonucleotide biosynthesis, UMP => UDP/UTP,CDP/CTP (M00052)
Deoxyribonucleotide biosynthesis, ADP/GDP/CDP/UDP => dATP/dGTP/dCTP/dUTP (M00053)
beta-Oxidation, acyl-CoA synthesis (M00086)
CMP-KDO biosynthesis, ribulose-5P => CMP-KDO (M00063)
NADH:quinone oxidoreductase, prokaryotes (M00144)
Pentose phosphate pathway (Pentose phosphate cycle) (M00004)
PRPP biosynthesis, ribose-5P => PRPP (M00005)
Pentose phosphate pathway, oxidative phase, glucose-6P => ribulose-5P (M00006)
NAD biosynthesis, aspartate => quinolinate => NAD (M00115)
Pantothenate biosynthesis, valine/L-aspartate => pantothenate (M00119)
Pentose phosphate pathway, non-oxidative phase, fructose-6P => ribose-5P (M00007)
Proline biosynthesis, glutamate => proline (M00015)
Threonine biosynthesis, aspartate => homoserine => threonine (M00018)
Coenzyme A biosynthesis, pantothenate => CoA (M00120)
Biotin biosynthesis, pimeloyl-ACP/CoA => biotin (M00123)
Reductive citrate cycle (Arnon-Buchanan cycle) (M00173)
Cytochrome bc1 complex respiratory unit (M00151)
Cytochrome c oxidase, prokaryotes (M00155)
Glycine cleavage system (M00621)
Assimilatory nitrate reduction, nitrate => ammonia (M00531)
Sulfur oxidation, SOX system, thiosulfate => sulfate (M00595)
Pimeloyl-ACP biosynthesis, BioC-BioH pathway, malonyl-ACP => pimeloyl-ACP (M00572)
F-type ATPase, prokaryotes and chloroplasts (M00157)
Biotin biosynthesis, BioW pathway, pimelate => pimeloyl-CoA => biotin (M00577)
Leucine biosynthesis, 2-oxoisovalerate => 2-oxoisocaproate (M00432)
Fatty acid biosynthesis, initiation (M00082)
Fatty acid biosynthesis, elongation (M00083)
Pyruvate oxidation, pyruvate => acetyl-CoA (M00307)
Arginine biosynthesis, ornithine => arginine (M00844)
Molybdenum cofactor biosynthesis, GTP => molybdenum cofactor (M00880)
Pyrimidine deoxyribonucleotide biosynthesis, UDP => dTTP (M00938)
PreQ1 biosynthesis, GTP => 7-Aminomethyl-7-deazaguanine (M00988)
UDP-GlcA/GalA biosynthesis, UDP-Glc => UDP-GlcA => UDP-GalA (M00999)

Related pathways:
Glycolysis / Gluconeogenesis; Citrate cycle (TCA cycle); Pentose phosphate pathway; Pentose and glucuronate interconversions; Fructose and mannose metabolism; Galactose metabolism; Ascorbate and aldarate metabolism; Fatty acid biosynthesis; Mycolic acid biosynthesis; Ubiquinone and other terpenoid-quinone biosynthesis; Oxidative phosphorylation; Arginine biosynthesis; Purine metabolism; Pyrimidine metabolism; Alanine, aspartate and glutamate metabolism; Glycine, serine and threonine metabolism; Monobactam biosynthesis; Cysteine and methionine metabolism; Valine, leucine and isoleucine degradation; Valine, leucine and isoleucine biosynthesis; Lysine biosynthesis; Lysine degradation; Arginine and proline metabolism; Carbapenem biosynthesis; Histidine metabolism; Tyrosine metabolism; Phenylalanine metabolism; Chlorocyclohexane and chlorobenzene degradation; Fluorobenzoate degradation; Phenylalanine, tyrosine and tryptophan biosynthesis; Novobiocin biosynthesis; beta-Alanine metabolism; Selenocompound metabolism; D-Amino acid metabolism; Glutathione metabolism; Starch and sucrose metabolism; Amino sugar and nucleotide sugar metabolism; Streptomycin biosynthesis; Lipopolysaccharide biosynthesis; Biosynthesis of various nucleotide sugars; Peptidoglycan biosynthesis; Teichoic acid biosynthesis; Glycerolipid metabolism; Inositol phosphate metabolism; Glycerophospholipid metabolism; Sulfoquinovose metabolism; Pyruvate metabolism; Toluene degradation; Aminobenzoate degradation; Glyoxylate and dicarboxylate metabolism; Nitrotoluene degradation; Propanoate metabolism; Butanoate metabolism; C5-Branched dibasic acid metabolism; One carbon pool by folate; Methane metabolism; Carbon fixation by Calvin cycle; Other carbon fixation pathways; Thiamine metabolism; Riboflavin metabolism; Vitamin B6 metabolism; Nicotinate and nicotinamide metabolism; Pantothenate and CoA biosynthesis; Biotin metabolism; Lipoic acid metabolism; Folate biosynthesis; Porphyrin metabolism; Terpenoid backbone biosynthesis; Nitrogen metabolism; Sulfur metabolism; Biosynthesis of various plant secondary metabolites
